Pathway: Metabolic pathways - Chlamydia serpentis (part 1 of 3)
KEGG pathway csee01100
Organism: Chlamydia serpentis (Prokaryotes > Bacteria > Chlamydiota > Chlamydia)
Genes are placed on KEGG's reference pathway by orthology. The organism may not use every step.
Class: Pathway map

Fatty acid biosynthesis, elongation (module M00083, complete in this genome):
1. Acetyl-[acyl-carrier protein] + Malonyl-[acyl-carrier protein] <=> Acetoacetyl-[acp]. Acetyl-[acyl-carrier protein] + Malonyl-[acyl-carrier protein] <=> Acetoacetyl-[acp] + CO2 + Acyl-carrier protein (R04355, EC 2.3.1.179). Catalysed by 3-oxoacyl-[acyl-carrier-protein] synthase II: fabF (C10C_0889).
2. Acetoacetyl-[acp] <=> (3R)-3-Hydroxybutanoyl-[acyl-carrier protein]. (3R)-3-Hydroxybutanoyl-[acyl-carrier protein] + NADP+ <=> Acetoacetyl-[acp] + NADPH + H+ (R04533, EC 1.1.1.100). Catalysed by 3-oxoacyl-[acyl-carrier protein] reductase: fabG (C10C_0266).
3. (3R)-3-Hydroxybutanoyl-[acyl-carrier protein] <=> But-2-enoyl-[acyl-carrier protein]. (3R)-3-Hydroxybutanoyl-[acyl-carrier protein] <=> But-2-enoyl-[acyl-carrier protein] + H2O (R04428, EC 4.2.1.59). Catalysed by 3-hydroxyacyl-[acyl-carrier-protein] dehydratase: fabZ (C10C_0615).
4. But-2-enoyl-[acyl-carrier protein] <=> Butyryl-[acp]. Butyryl-[acp] + NAD+ <=> But-2-enoyl-[acyl-carrier protein] + NADH + H+ (R04429, EC 1.3.1.9). Catalysed by enoyl-[acyl-carrier protein] reductase I: fabI (C10C_0370). Alternatively: Butyryl-[acp] + NADP+ <=> But-2-enoyl-[acyl-carrier protein] + NADPH + H+ (R04430, EC 1.3.1.10). Catalysed by enoyl-[acyl-carrier protein] reductase I: fabI.
5. Butyryl-[acp] + Malonyl-[acyl-carrier protein] <=> 3-Oxohexanoyl-[acp]. Butyryl-[acp] + Malonyl-[acyl-carrier protein] <=> 3-Oxohexanoyl-[acp] + CO2 + Acyl-carrier protein (R04952, EC 2.3.1.179). Catalysed by 3-oxoacyl-[acyl-carrier-protein] synthase II: fabF.
6. 3-Oxohexanoyl-[acp] <=> (3R)-3-Hydroxyhexanoyl-[acyl-carrier protein]. (3R)-3-Hydroxyhexanoyl-[acyl-carrier protein] + NADP+ <=> 3-Oxohexanoyl-[acp] + NADPH + H+ (R04953, EC 1.1.1.100). Catalysed by 3-oxoacyl-[acyl-carrier protein] reductase: fabG.
7. (3R)-3-Hydroxyhexanoyl-[acyl-carrier protein] <=> trans-Hex-2-enoyl-[acp]. (3R)-3-Hydroxyhexanoyl-[acyl-carrier protein] <=> trans-Hex-2-enoyl-[acp] + H2O (R04954, EC 4.2.1.59). Catalysed by 3-hydroxyacyl-[acyl-carrier-protein] dehydratase: fabZ.
8. trans-Hex-2-enoyl-[acp] <=> Hexanoyl-[acp]. Hexanoyl-[acp] + NAD+ <=> trans-Hex-2-enoyl-[acp] + NADH + H+ (R04955, EC 1.3.1.9). Catalysed by enoyl-[acyl-carrier protein] reductase I: fabI. Alternatively: Hexanoyl-[acp] + NADP+ <=> trans-Hex-2-enoyl-[acp] + NADPH + H+ (R04956, EC 1.3.1.10). Catalysed by enoyl-[acyl-carrier protein] reductase I: fabI.
9. Hexanoyl-[acp] + Malonyl-[acyl-carrier protein] <=> 3-Oxooctanoyl-[acp]. Hexanoyl-[acp] + Malonyl-[acyl-carrier protein] <=> 3-Oxooctanoyl-[acp] + CO2 + Acyl-carrier protein (R04957, EC 2.3.1.179). Catalysed by 3-oxoacyl-[acyl-carrier-protein] synthase II: fabF.
10. 3-Oxooctanoyl-[acp] <=> (3R)-3-Hydroxyoctanoyl-[acyl-carrier protein]. (3R)-3-Hydroxyoctanoyl-[acyl-carrier protein] + NADP+ <=> 3-Oxooctanoyl-[acp] + NADPH + H+ (R04536, EC 1.1.1.100). Catalysed by 3-oxoacyl-[acyl-carrier protein] reductase: fabG.
11. (3R)-3-Hydroxyoctanoyl-[acyl-carrier protein] <=> trans-Oct-2-enoyl-[acp]. (3R)-3-Hydroxyoctanoyl-[acyl-carrier protein] <=> trans-Oct-2-enoyl-[acp] + H2O (R04537, EC 4.2.1.59). Catalysed by 3-hydroxyacyl-[acyl-carrier-protein] dehydratase: fabZ.
12. trans-Oct-2-enoyl-[acp] <=> Octanoyl-[acp]. Octanoyl-[acp] + NAD+ <=> trans-Oct-2-enoyl-[acp] + NADH + H+ (R04958, EC 1.3.1.9). Catalysed by enoyl-[acyl-carrier protein] reductase I: fabI. Alternatively: Octanoyl-[acp] + NADP+ <=> trans-Oct-2-enoyl-[acp] + NADPH + H+ (R04959, EC 1.3.1.10). Catalysed by enoyl-[acyl-carrier protein] reductase I: fabI.
13. Octanoyl-[acp] + Malonyl-[acyl-carrier protein] <=> 3-Oxodecanoyl-[acp]. Octanoyl-[acp] + Malonyl-[acyl-carrier protein] <=> 3-Oxodecanoyl-[acp] + CO2 + Acyl-carrier protein (R04960, EC 2.3.1.179). Catalysed by 3-oxoacyl-[acyl-carrier-protein] synthase II: fabF.
14. 3-Oxodecanoyl-[acp] <=> (3R)-3-Hydroxydecanoyl-[acyl-carrier protein]. (3R)-3-Hydroxydecanoyl-[acyl-carrier protein] + NADP+ <=> 3-Oxodecanoyl-[acp] + NADPH (R04534, EC 1.1.1.100). Catalysed by 3-oxoacyl-[acyl-carrier protein] reductase: fabG.
15. (3R)-3-Hydroxydecanoyl-[acyl-carrier protein] <=> trans-Dec-2-enoyl-[acp]. (3R)-3-Hydroxydecanoyl-[acyl-carrier protein] <=> trans-Dec-2-enoyl-[acp] + H2O (R04535, EC 4.2.1.59). Catalysed by 3-hydroxyacyl-[acyl-carrier-protein] dehydratase: fabZ.
16. trans-Dec-2-enoyl-[acp] <=> Decanoyl-[acp]. Decanoyl-[acp] + NAD+ <=> trans-Dec-2-enoyl-[acp] + NADH + H+ (R04961, EC 1.3.1.9). Catalysed by enoyl-[acyl-carrier protein] reductase I: fabI. Alternatively: Decanoyl-[acp] + NADP+ <=> trans-Dec-2-enoyl-[acp] + NADPH + H+ (R04962, EC 1.3.1.10). Catalysed by enoyl-[acyl-carrier protein] reductase I: fabI.
17. Decanoyl-[acp] + Malonyl-[acyl-carrier protein] <=> 3-Oxododecanoyl-[acp]. Decanoyl-[acp] + Malonyl-[acyl-carrier protein] <=> 3-Oxododecanoyl-[acp] + CO2 + Acyl-carrier protein (R04963, EC 2.3.1.179). Catalysed by 3-oxoacyl-[acyl-carrier-protein] synthase II: fabF.
18. 3-Oxododecanoyl-[acp] <=> (3R)-3-Hydroxydodecanoyl-[acyl-carrier protein]. (3R)-3-Hydroxydodecanoyl-[acyl-carrier protein] + NADP+ <=> 3-Oxododecanoyl-[acp] + NADPH + H+ (R04964, EC 1.1.1.100). Catalysed by 3-oxoacyl-[acyl-carrier protein] reductase: fabG.
19. (3R)-3-Hydroxydodecanoyl-[acyl-carrier protein] <=> trans-Dodec-2-enoyl-[acp]. (3R)-3-Hydroxydodecanoyl-[acyl-carrier protein] <=> trans-Dodec-2-enoyl-[acp] + H2O (R04965, EC 4.2.1.59). Catalysed by 3-hydroxyacyl-[acyl-carrier-protein] dehydratase: fabZ.
20. trans-Dodec-2-enoyl-[acp] <=> Dodecanoyl-[acyl-carrier protein]. Dodecanoyl-[acyl-carrier protein] + NAD+ <=> trans-Dodec-2-enoyl-[acp] + NADH + H+ (R04724, EC 1.3.1.9). Catalysed by enoyl-[acyl-carrier protein] reductase I: fabI. Alternatively: Dodecanoyl-[acyl-carrier protein] + NADP+ <=> trans-Dodec-2-enoyl-[acp] + NADPH + H+ (R04725, EC 1.3.1.10). Catalysed by enoyl-[acyl-carrier protein] reductase I: fabI.
21. Dodecanoyl-[acyl-carrier protein] + Malonyl-[acyl-carrier protein] <=> 3-Oxotetradecanoyl-[acp]. Dodecanoyl-[acyl-carrier protein] + Malonyl-[acyl-carrier protein] <=> 3-Oxotetradecanoyl-[acp] + CO2 + Acyl-carrier protein (R04726, EC 2.3.1.179). Catalysed by 3-oxoacyl-[acyl-carrier-protein] synthase II: fabF.
22. 3-Oxotetradecanoyl-[acp] <=> (3R)-3-Hydroxytetradecanoyl-[acyl-carrier protein]. (3R)-3-Hydroxytetradecanoyl-[acyl-carrier protein] + NADP+ <=> 3-Oxotetradecanoyl-[acp] + NADPH + H+ (R04566, EC 1.1.1.100). Catalysed by 3-oxoacyl-[acyl-carrier protein] reductase: fabG.
23. (3R)-3-Hydroxytetradecanoyl-[acyl-carrier protein] <=> trans-Tetradec-2-enoyl-[acp]. (3R)-3-Hydroxytetradecanoyl-[acyl-carrier protein] <=> trans-Tetradec-2-enoyl-[acp] + H2O (R04568, EC 4.2.1.59). Catalysed by 3-hydroxyacyl-[acyl-carrier-protein] dehydratase: fabZ.
24. trans-Tetradec-2-enoyl-[acp] <=> Tetradecanoyl-[acp]. Tetradecanoyl-[acp] + NAD+ <=> trans-Tetradec-2-enoyl-[acp] + NADH + H+ (R04966, EC 1.3.1.9). Catalysed by enoyl-[acyl-carrier protein] reductase I: fabI. Alternatively: Tetradecanoyl-[acp] + NADP+ <=> trans-Tetradec-2-enoyl-[acp] + NADPH + H+ (R04967, EC 1.3.1.10). Catalysed by enoyl-[acyl-carrier protein] reductase I: fabI.
25. Tetradecanoyl-[acp] + Malonyl-[acyl-carrier protein] <=> 3-Oxohexadecanoyl-[acp]. Tetradecanoyl-[acp] + Malonyl-[acyl-carrier protein] <=> 3-Oxohexadecanoyl-[acp] + CO2 + Acyl-carrier protein (R04968, EC 2.3.1.179). Catalysed by 3-oxoacyl-[acyl-carrier-protein] synthase II: fabF.
26. 3-Oxohexadecanoyl-[acp] <=> (3R)-3-Hydroxypalmitoyl-[acyl-carrier protein]. (3R)-3-Hydroxypalmitoyl-[acyl-carrier protein] + NADP+ <=> 3-Oxohexadecanoyl-[acp] + NADPH + H+ (R04543, EC 1.1.1.100). Catalysed by 3-oxoacyl-[acyl-carrier protein] reductase: fabG.
27. (3R)-3-Hydroxypalmitoyl-[acyl-carrier protein] <=> trans-Hexadec-2-enoyl-[acp]. (3R)-3-Hydroxypalmitoyl-[acyl-carrier protein] <=> trans-Hexadec-2-enoyl-[acp] + H2O (R04544, EC 4.2.1.59). Catalysed by 3-hydroxyacyl-[acyl-carrier-protein] dehydratase: fabZ.
28. trans-Hexadec-2-enoyl-[acp] <=> Hexadecanoyl-[acp]. Hexadecanoyl-[acp] + NAD+ <=> trans-Hexadec-2-enoyl-[acp] + NADH + H+ (R04969, EC 1.3.1.9). Catalysed by enoyl-[acyl-carrier protein] reductase I: fabI. Alternatively: Hexadecanoyl-[acp] + NADP+ <=> trans-Hexadec-2-enoyl-[acp] + NADPH + H+ (R04970, EC 1.3.1.10). Catalysed by enoyl-[acyl-carrier protein] reductase I: fabI.

Pentose phosphate pathway (Pentose phosphate cycle) (module M00004, complete in this genome):
1. beta-D-Glucose 6-phosphate <=> D-Glucono-1,5-lactone 6-phosphate. beta-D-Glucose 6-phosphate + NADP+ <=> D-Glucono-1,5-lactone 6-phosphate + NADPH + H+ (R02736, EC 1.1.1.363, 1.1.1.49). Catalysed by glucose-6-phosphate 1-dehydrogenase: zwf (C10C_0209). Alternatively: beta-D-Glucose 6-phosphate + NAD+ <=> D-Glucono-1,5-lactone 6-phosphate + NADH + H+ (R10907, EC 1.1.1.363). Catalysed by glucose-6-phosphate 1-dehydrogenase: zwf.
2. D-Glucono-1,5-lactone 6-phosphate <=> 6-Phospho-D-gluconate. D-Glucono-1,5-lactone 6-phosphate + H2O <=> 6-Phospho-D-gluconate (R02035, EC 3.1.1.31). Catalysed by 6-phosphogluconolactonase: pgl (C10C_0210).
3. 6-Phospho-D-gluconate <=> D-Ribulose 5-phosphate. 6-Phospho-D-gluconate + NADP+ <=> D-Ribulose 5-phosphate + CO2 + NADPH + H+ (R01528, EC 1.1.1.44). Catalysed by 6-phosphogluconate dehydrogenase: yqjI (C10C_0325). Alternatively: 6-Phospho-D-gluconate + NAD+ <=> D-Ribulose 5-phosphate + CO2 + NADH + H+ (R10221, EC 1.1.1.343). Catalysed by 6-phosphogluconate dehydrogenase: yqjI.
4. D-Ribulose 5-phosphate <=> D-Xylulose 5-phosphate (R01529, EC 5.1.3.1). Catalysed by ribulose-phosphate 3-epimerase: rpe (C10C_0159).
5. From the product of step 3: D-Ribulose 5-phosphate <=> D-Ribose 5-phosphate. D-Ribose 5-phosphate <=> D-Ribulose 5-phosphate (R01056, EC 5.3.1.6). Catalysed by ribose 5-phosphate isomerase A: rpiA (C10C_0119).
6. D-Ribose 5-phosphate + D-Xylulose 5-phosphate <=> Sedoheptulose 7-phosphate + D-Glyceraldehyde 3-phosphate. Sedoheptulose 7-phosphate + D-Glyceraldehyde 3-phosphate <=> D-Ribose 5-phosphate + D-Xylulose 5-phosphate (R01641, EC 2.2.1.1). Catalysed by transketolase: tkt (C10C_0865).
7. Sedoheptulose 7-phosphate + D-Glyceraldehyde 3-phosphate <=> D-Erythrose 4-phosphate + D-Fructose 6-phosphate (R08575, EC 2.2.1.2). Catalysed by transaldolase: talA (C10C_0063).
8. D-Erythrose 4-phosphate + D-Xylulose 5-phosphate <=> D-Fructose 6-phosphate + D-Glyceraldehyde 3-phosphate. D-Fructose 6-phosphate + D-Glyceraldehyde 3-phosphate <=> D-Erythrose 4-phosphate + D-Xylulose 5-phosphate (R01067, EC 2.2.1.1). Catalysed by transketolase: tkt.
9. D-Fructose 6-phosphate <=> alpha-D-Glucose 6-phosphate. alpha-D-Glucose 6-phosphate <=> D-Fructose 6-phosphate (R13199, EC 5.3.1.9). Catalysed by glucose-6-phosphate isomerase: pgi (C10C_0998).
10. alpha-D-Glucose 6-phosphate <=> beta-D-Glucose 6-phosphate (R02739, EC 5.3.1.9). Catalysed by glucose-6-phosphate isomerase: pgi.

Heme biosynthesis, plants and bacteria, glutamate => heme (module M00121, complete in this genome):
1. L-Glutamate <=> L-Glutamyl-tRNA(Glu). tRNA(Glu) + L-Glutamate + ATP <=> L-Glutamyl-tRNA(Glu) + Diphosphate + AMP (R05578, EC 6.1.1.17). Catalysed by glutamyl-tRNA synthetase: gltX (C10C_0518).
2. L-Glutamyl-tRNA(Glu) <=> (S)-4-Amino-5-oxopentanoate. L-Glutamyl-tRNA(Glu) + NADPH + H+ <=> (S)-4-Amino-5-oxopentanoate + tRNA(Glu) + NADP+ (R04109, EC 1.2.1.70). Catalysed by glutamyl-tRNA reductase: hemA (C10C_0684).
3. (S)-4-Amino-5-oxopentanoate <=> 5-Aminolevulinate. 5-Aminolevulinate <=> (S)-4-Amino-5-oxopentanoate (R02272, EC 5.4.3.8). Catalysed by glutamate-1-semialdehyde 2,1-aminomutase: hemL (C10C_0116).
4. 5-Aminolevulinate <=> Porphobilinogen. 2 5-Aminolevulinate <=> Porphobilinogen + 2 H2O (R00036, EC 4.2.1.24). Catalysed by porphobilinogen synthase: hemB (C10C_0714).
5. Porphobilinogen <=> Hydroxymethylbilane. 4 Porphobilinogen + H2O <=> Hydroxymethylbilane + 4 Ammonia (R00084, EC 2.5.1.61). Catalysed by hydroxymethylbilane synthase: hemC (C10C_0032).
6. Hydroxymethylbilane <=> Uroporphyrinogen III. Hydroxymethylbilane <=> Uroporphyrinogen III + H2O (R03165, EC 4.2.1.75). Catalysed by uroporphyrinogen-III synthase: C10C_0476.
7. Uroporphyrinogen III <=> Coproporphyrinogen III. Uroporphyrinogen III <=> Coproporphyrinogen III + 4 CO2 (R03197, EC 4.1.1.37). Catalysed by uroporphyrinogen decarboxylase: hemE (C10C_0862).
8. Coproporphyrinogen III <=> Protoporphyrinogen IX. Coproporphyrinogen III + 2 S-Adenosyl-L-methionine <=> Protoporphyrinogen IX + 2 CO2 + 2 L-Methionine + 2 5'-Deoxyadenosine (R06895, EC 1.3.98.3). Catalysed by oxygen-independent coproporphyrinogen III oxidase: hemN_2 (C10C_0861).
9. Protoporphyrinogen IX <=> Protoporphyrin. Protoporphyrinogen IX + 3 Oxygen <=> Protoporphyrin + 3 Hydrogen peroxide (R03222, EC 1.3.3.4). Catalysed by protoporphyrinogen/coproporphyrinogen III oxidase: hemY (C10C_0860).
10. Protoporphyrin <=> Heme. Protoporphyrin + Fe2+ <=> Heme + 2 H+ (R00310, EC 4.98.1.1). Catalysed by protoporphyrin/coproporphyrin ferrochelatase: hemH (C10C_0565).

Deoxyribonucleotide biosynthesis, ADP/GDP/CDP/UDP => dATP/dGTP/dCTP/dUTP (module M00053, complete in this genome):
1. ADP <=> dADP. dADP + Thioredoxin disulfide + H2O <=> Thioredoxin + ADP (R02017, EC 1.17.4.1). Catalysed by ribonucleoside-diphosphate reductase alpha chain: nrdA (C10C_0955); ribonucleoside-diphosphate reductase beta chain: nrdB (C10C_0956).
2. dADP <=> dATP. ATP + dADP <=> ADP + dATP (R01137, EC 2.7.4.6). Catalysed by nucleoside-diphosphate kinase: ndk (C10C_0582).
3. New starting compound: GDP <=> dGDP. dGDP + Thioredoxin disulfide + H2O <=> GDP + Thioredoxin (R02019, EC 1.17.4.1). Catalysed by ribonucleoside-diphosphate reductase alpha chain: nrdA; ribonucleoside-diphosphate reductase beta chain: nrdB.
4. dGDP <=> dGTP. ATP + dGDP <=> ADP + dGTP (R01857, EC 2.7.4.6). Catalysed by nucleoside-diphosphate kinase: ndk.
5. New starting compound: CDP <=> dCDP. dCDP + Thioredoxin disulfide + H2O <=> Thioredoxin + CDP (R02024, EC 1.17.4.1). Catalysed by ribonucleoside-diphosphate reductase alpha chain: nrdA; ribonucleoside-diphosphate reductase beta chain: nrdB.
6. dCDP <=> dCTP. ATP + dCDP <=> ADP + dCTP (R02326, EC 2.7.4.6). Catalysed by nucleoside-diphosphate kinase: ndk.
7. New starting compound: UDP <=> dUDP. dUDP + Thioredoxin disulfide + H2O <=> Thioredoxin + UDP (R02018, EC 1.17.4.1). Catalysed by ribonucleoside-diphosphate reductase alpha chain: nrdA; ribonucleoside-diphosphate reductase beta chain: nrdB.
8. dUDP <=> dUTP. ATP + dUDP <=> ADP + dUTP (R02331, EC 2.7.4.6). Catalysed by nucleoside-diphosphate kinase: ndk.

Shikimate pathway, phosphoenolpyruvate + erythrose-4P => chorismate (module M00022, complete in this genome):
1. Phosphoenolpyruvate + D-Erythrose 4-phosphate <=> 2-Dehydro-3-deoxy-D-arabino-heptonate 7-phosphate. Phosphoenolpyruvate + D-Erythrose 4-phosphate + H2O <=> 2-Dehydro-3-deoxy-D-arabino-heptonate 7-phosphate + Orthophosphate (R01826, EC 2.5.1.54). Catalysed by 3-deoxy-7-phosphoheptulonate synthase: aroF (C10C_0440).
2. 2-Dehydro-3-deoxy-D-arabino-heptonate 7-phosphate <=> 3-Dehydroquinate. 2-Dehydro-3-deoxy-D-arabino-heptonate 7-phosphate <=> 3-Dehydroquinate + Orthophosphate (R03083, EC 4.2.3.4). Catalysed by 3-dehydroquinate synthase: aroB (C10C_1008).
3. 3-Dehydroquinate <=> 3-Dehydroshikimate. 3-Dehydroquinate <=> 3-Dehydroshikimate + H2O (R03084, EC 4.2.1.10). Catalysed by 3-dehydroquinate dehydratase / shikimate dehydrogenase: aroE (C10C_1007).
4. 3-Dehydroshikimate <=> Shikimate. Shikimate + NADP+ <=> 3-Dehydroshikimate + NADPH + H+ (R02413, EC 1.1.1.25). Catalysed by 3-dehydroquinate dehydratase / shikimate dehydrogenase: aroE.
5. Shikimate <=> Shikimate 3-phosphate. ATP + Shikimate <=> ADP + Shikimate 3-phosphate (R02412, EC 2.7.1.71). Catalysed by shikimate kinase: aroK (C10C_1010).
6. Shikimate 3-phosphate <=> 5-O-(1-Carboxyvinyl)-3-phosphoshikimate. Phosphoenolpyruvate + Shikimate 3-phosphate <=> Orthophosphate + 5-O-(1-Carboxyvinyl)-3-phosphoshikimate (R03460, EC 2.5.1.19). Catalysed by 3-phosphoshikimate 1-carboxyvinyltransferase: aroA (C10C_1011).
7. 5-O-(1-Carboxyvinyl)-3-phosphoshikimate <=> Chorismate. 5-O-(1-Carboxyvinyl)-3-phosphoshikimate <=> Chorismate + Orthophosphate (R01714, EC 4.2.3.5). Catalysed by chorismate synthase: aroC (C10C_1009).

UDP-MurNAc biosynthesis, Fru-6P => UDP-MurNAc (module M00995, complete in this genome):
1. D-Fructose 6-phosphate <=> D-Glucosamine 6-phosphate. L-Glutamine + D-Fructose 6-phosphate <=> L-Glutamate + D-Glucosamine 6-phosphate (R00768, EC 2.6.1.16). Catalysed by glutamine---fructose-6-phosphate transaminase (isomerizing): glmS (C10C_0941).
2. D-Glucosamine 6-phosphate <=> alpha-D-Glucosamine 1-phosphate. alpha-D-Glucosamine 1-phosphate <=> D-Glucosamine 6-phosphate (R02060, EC 5.4.2.10). Catalysed by phosphoglucosamine mutase: glmM (C10C_0940).
3. alpha-D-Glucosamine 1-phosphate <=> N-Acetyl-alpha-D-glucosamine 1-phosphate. Acetyl-CoA + alpha-D-Glucosamine 1-phosphate <=> CoA + N-Acetyl-alpha-D-glucosamine 1-phosphate (R05332, EC 2.3.1.157). Catalysed by bifunctional UDP-N-acetylglucosamine pyrophosphorylase / glucosamine-1-phosphate N-acetyltransferase: glmU (C10C_0719).
4. N-Acetyl-alpha-D-glucosamine 1-phosphate <=> UDP-N-acetyl-alpha-D-glucosamine. UTP + N-Acetyl-alpha-D-glucosamine 1-phosphate <=> Diphosphate + UDP-N-acetyl-alpha-D-glucosamine (R00416, EC 2.7.7.23). Catalysed by UDP-N-acetylglucosamine/UDP-N-acetylgalactosamine diphosphorylase: C10C_0826; bifunctional UDP-N-acetylglucosamine pyrophosphorylase / glucosamine-1-phosphate N-acetyltransferase: glmU.
5. UDP-N-acetyl-alpha-D-glucosamine <=> UDP-N-acetyl-3-(1-carboxyvinyl)-D-glucosamine. Phosphoenolpyruvate + UDP-N-acetyl-alpha-D-glucosamine <=> UDP-N-acetyl-3-(1-carboxyvinyl)-D-glucosamine + Orthophosphate (R00660, EC 2.5.1.7). Catalysed by UDP-N-acetylglucosamine 1-carboxyvinyltransferase: murA (C10C_0529).
6. UDP-N-acetyl-3-(1-carboxyvinyl)-D-glucosamine <=> UDP-N-acetylmuramate. UDP-N-acetylmuramate + NAD+ <=> UDP-N-acetyl-3-(1-carboxyvinyl)-D-glucosamine + NADH + H+ (R03191, EC 1.3.1.98). Catalysed by UDP-N-acetylmuramate dehydrogenase: murB (C10C_0959). Alternatively: UDP-N-acetylmuramate + NADP+ <=> UDP-N-acetyl-3-(1-carboxyvinyl)-D-glucosamine + NADPH + H+ (R03192, EC 1.3.1.98). Catalysed by UDP-N-acetylmuramate dehydrogenase: murB.

Glycolysis, core module involving three-carbon compounds (module M00002, complete in this genome):
1. Glycerone phosphate <=> D-Glyceraldehyde 3-phosphate. D-Glyceraldehyde 3-phosphate <=> Glycerone phosphate (R01015, EC 5.3.1.1). Catalysed by triosephosphate isomerase (TIM): pgk_tpi (C10C_1036).
2. D-Glyceraldehyde 3-phosphate <=> 3-Phospho-D-glyceroyl phosphate. D-Glyceraldehyde 3-phosphate + Orthophosphate + NAD+ <=> 3-Phospho-D-glyceroyl phosphate + NADH + H+ (R01061, EC 1.2.1.12). Catalysed by glyceraldehyde 3-phosphate dehydrogenase (phosphorylating): gap1 (C10C_0588).
3. 3-Phospho-D-glyceroyl phosphate <=> 3-Phospho-D-glycerate. ATP + 3-Phospho-D-glycerate <=> ADP + 3-Phospho-D-glyceroyl phosphate (R01512, EC 2.7.2.3). Catalysed by phosphoglycerate kinase: pgk (C10C_0646).
4. 3-Phospho-D-glycerate <=> 2-Phospho-D-glycerate. 2-Phospho-D-glycerate <=> 3-Phospho-D-glycerate (R01518, EC 5.4.2.11). Catalysed by 2,3-bisphosphoglycerate-dependent phosphoglycerate mutase: gpmA (C10C_0833).
5. 2-Phospho-D-glycerate <=> Phosphoenolpyruvate. 2-Phospho-D-glycerate <=> Phosphoenolpyruvate + H2O (R00658, EC 4.2.1.11). Catalysed by enolase 1/2/3: eno (C10C_0769).
6. Phosphoenolpyruvate <=> Pyruvate. ATP + Pyruvate <=> ADP + Phosphoenolpyruvate (R00200, EC 2.7.1.40). Catalysed by pyruvate kinase: pyk (C10C_0077).

Pyrimidine ribonucleotide biosynthesis, UMP => UDP/UTP,CDP/CTP (module M00052, complete in this genome):
1. UMP <=> UDP. ATP + UMP <=> ADP + UDP (R00158, EC 2.7.4.22). Catalysed by uridylate kinase: pyrH (C10C_0665).
2. UDP <=> UTP. ATP + UDP <=> ADP + UTP (R00156, EC 2.7.4.6). Catalysed by nucleoside-diphosphate kinase: ndk.
3. UTP <=> CTP. ATP + UTP + Ammonia <=> ADP + Orthophosphate + CTP (R00571, EC 6.3.4.2). Catalysed by CTP synthase: pyrG (C10C_0207). Alternatively: ATP + UTP + L-Glutamine + H2O <=> ADP + Orthophosphate + CTP + L-Glutamate (R00573, EC 6.3.4.2). Catalysed by CTP synthase: pyrG.
4. CTP <=> CDP. ATP + CDP <=> ADP + CTP (R00570, EC 2.7.4.6). Catalysed by nucleoside-diphosphate kinase: ndk.

Citrate cycle, second carbon oxidation, 2-oxoglutarate => oxaloacetate (module M00011, complete in this genome):
1. 2-Oxoglutarate + Enzyme N6-(lipoyl)lysine => [Dihydrolipoyllysine-residue succinyltransferase] S-succinyldihydrolipoyllysine. 2-Oxoglutarate + Thiamin diphosphate <=> 3-Carboxy-1-hydroxypropyl-ThPP + CO2 (R00621, EC 1.2.4.2). Catalysed by 2-oxoglutarate dehydrogenase E1 component: kgd (C10C_0343). Then: 3-Carboxy-1-hydroxypropyl-ThPP + Enzyme N6-(lipoyl)lysine <=> [Dihydrolipoyllysine-residue succinyltransferase] S-succinyldihydrolipoyllysine + Thiamin diphosphate (R03316, EC 1.2.4.2). Catalysed by 2-oxoglutarate dehydrogenase E1 component: kgd. Alternatively: 2-Oxoglutarate + Enzyme N6-(lipoyl)lysine <=> [Dihydrolipoyllysine-residue succinyltransferase] S-succinyldihydrolipoyllysine + CO2 (R01700, EC 1.2.4.2). Catalysed by 2-oxoglutarate dehydrogenase E1 component: kgd.
2. [Dihydrolipoyllysine-residue succinyltransferase] S-succinyldihydrolipoyllysine => Succinyl-CoA + Enzyme N6-(dihydrolipoyl)lysine. Succinyl-CoA + Enzyme N6-(dihydrolipoyl)lysine <=> CoA + [Dihydrolipoyllysine-residue succinyltransferase] S-succinyldihydrolipoyllysine (R02570, EC 2.3.1.61). Catalysed by 2-oxoglutarate dehydrogenase E2 component (dihydrolipoamide succinyltransferase): odhB (C10C_0342), pdhC_2 (C10C_0483).
3. Enzyme N6-(dihydrolipoyl)lysine <=> Enzyme N6-(lipoyl)lysine. Enzyme N6-(dihydrolipoyl)lysine + NAD+ <=> Enzyme N6-(lipoyl)lysine + NADH + H+ (R07618, EC 1.8.1.4). Catalysed by dihydrolipoyl dehydrogenase: pdhD (C10C_0803).
4. Succinyl-CoA <=> Succinate. ATP + Succinate + CoA <=> ADP + Orthophosphate + Succinyl-CoA (R00405, EC 6.2.1.5). Catalysed by succinyl-CoA synthetase alpha subunit: sucD (C10C_0946); succinyl-CoA synthetase beta subunit: sucC (C10C_0945).
5. Succinate <=> Fumarate. Quinone + Succinate <=> Hydroquinone + Fumarate (R02164, EC 1.3.5.1). Catalysed by succinate dehydrogenase flavoprotein subunit: frdA (C10C_0760); succinate dehydrogenase iron-sulfur subunit: frdB (C10C_0761); succinate dehydrogenase cytochrome b subunit: C10C_0759.
6. Fumarate <=> (S)-Malate. (S)-Malate <=> Fumarate + H2O (R01082, EC 4.2.1.2). Catalysed by fumarate hydratase, class II: fumC (C10C_0985).
7. (S)-Malate <=> Oxaloacetate. (S)-Malate + NAD+ <=> Oxaloacetate + NADH + H+ (R00342, EC 1.1.1.37). Catalysed by malate dehydrogenase: mdh (C10C_1000).

Biotin biosynthesis, pimeloyl-ACP/CoA => biotin (module M00123, complete in this genome):
1. Pimeloyl-[acyl-carrier protein] <=> 8-Amino-7-oxononanoate. Pimeloyl-[acyl-carrier protein] + L-Alanine <=> 8-Amino-7-oxononanoate + Acyl-carrier protein + CO2 (R10124, EC 2.3.1.47). Catalysed by 8-amino-7-oxononanoate synthase: C10C_0896, bioF (C10C_1017).
2. New starting compound: Pimeloyl-CoA <=> 8-Amino-7-oxononanoate. Pimeloyl-CoA + L-Alanine <=> 8-Amino-7-oxononanoate + CoA + CO2 (R03210, EC 2.3.1.47). Catalysed by 8-amino-7-oxononanoate synthase: C10C_0896, bioF.
3. 8-Amino-7-oxononanoate <=> 7,8-Diaminononanoate. S-Adenosyl-L-methionine + 8-Amino-7-oxononanoate <=> S-Adenosyl-4-methylthio-2-oxobutanoate + 7,8-Diaminononanoate (R03231, EC 2.6.1.62). Catalysed by adenosylmethionine---8-amino-7-oxononanoate aminotransferase: bioA_1 (C10C_1013), bioA_2 (C10C_1015).
4. 7,8-Diaminononanoate <=> Dethiobiotin. ATP + 7,8-Diaminononanoate + CO2 <=> ADP + Orthophosphate + Dethiobiotin (R03182, EC 6.3.3.3). Catalysed by dethiobiotin synthetase: bioD1 (C10C_1016).
5. Dethiobiotin <=> Biotin. Dethiobiotin + Sulfur donor + 2 S-Adenosyl-L-methionine + 2 e- + 2 H+ <=> Biotin + 2 L-Methionine + 2 5'-Deoxyadenosine (R01078, EC 2.8.1.6). Catalysed by biotin synthase: bioB (C10C_1018).

Fatty acid biosynthesis, initiation (module M00082, complete in this genome):
1. Acetyl-CoA <=> Malonyl-CoA. ATP + Acetyl-CoA + HCO3- <=> ADP + Orthophosphate + Malonyl-CoA (R00742, EC 6.4.1.2). Catalysed by acetyl-CoA carboxylase, biotin carboxylase subunit: accC (C10C_0156); acetyl-CoA carboxylase carboxyl transferase subunit alpha: accA (C10C_0378); acetyl-CoA carboxylase carboxyl transferase subunit beta: accD (C10C_0038); acetyl-CoA carboxylase biotin carboxyl carrier protein: accB (C10C_0157).
2. Malonyl-CoA <=> Malonyl-[acyl-carrier protein]. Malonyl-CoA + Acyl-carrier protein <=> CoA + Malonyl-[acyl-carrier protein] (R01626, EC 2.3.1.39). Catalysed by [acyl-carrier-protein] S-malonyltransferase: fabD (C10C_0267).
3. From the substrate of step 1: Acetyl-CoA <=> Acetyl-[acyl-carrier protein]. Reaction R01624. No gene is listed for this step.
4. Acetyl-[acyl-carrier protein] + Malonyl-[acyl-carrier protein] <=> Acetoacetyl-[acp]. Reaction R04355 (fabF), as in step 1 of module M00083.
  Alternative to steps 3-4: Acetyl-CoA + Malonyl-[acyl-carrier protein] <=> Acetoacetyl-[acp]. Acetyl-CoA + Malonyl-[acyl-carrier protein] <=> Acetoacetyl-[acp] + CoA + CO2 (R10707, EC 2.3.1.180). Catalysed by 3-oxoacyl-[acyl-carrier-protein] synthase III: fabH (C10C_0268).

Phosphatidylethanolamine (PE) biosynthesis, PA => PS => PE (module M00093, complete in this genome):
1. Phosphatidate <=> CDP-diacylglycerol. CTP + Phosphatidate <=> Diphosphate + CDP-diacylglycerol (R01799, EC 2.7.7.41). Catalysed by phosphatidate cytidylyltransferase: cdsA (C10C_0525).
2. CDP-diacylglycerol <=> Phosphatidylserine. CDP-diacylglycerol + L-Serine <=> CMP + Phosphatidylserine (R01800, EC 2.7.8.8). Catalysed by CDP-diacylglycerol---serine O-phosphatidyltransferase: C10C_0954.
3. Phosphatidylserine <=> Phosphatidylethanolamine. Phosphatidylserine <=> Phosphatidylethanolamine + CO2 (R02055, EC 4.1.1.65). Catalysed by phosphatidylserine decarboxylase: psd (C10C_0809).

Glycogen biosynthesis, glucose-1P => glycogen/starch (module M00854, complete in this genome):
1. D-Glucose 1-phosphate <=> UDP-glucose. Reaction R00289. No gene is listed for this step.
2. UDP-glucose <=> Amylose. Reaction R00292. No gene is listed for this step.
3. From the substrate of step 1: D-Glucose 1-phosphate <=> ADP-glucose. ATP + D-Glucose 1-phosphate <=> Diphosphate + ADP-glucose (R00948, EC 2.7.7.27). Catalysed by glucose-1-phosphate adenylyltransferase: glgC (C10C_0569).
4. ADP-glucose <=> Amylose. ADP-glucose + Amylose <=> ADP + Amylose (R02421, EC 2.4.1.21). Catalysed by starch synthase: glgA2 (C10C_0919).
5. Amylose <=> Starch (R02110, EC 2.4.1.18). Catalysed by 1,4-alpha-glucan branching enzyme: glgB (C10C_0431).

Reductive pentose phosphate cycle (Calvin cycle) (module M00165, partly present):
1. CO2 + D-Ribulose 1,5-bisphosphate <=> 3-Phospho-D-glycerate. Reaction R00024. No gene is listed for this step.
2. 3-Phospho-D-glycerate <=> 3-Phospho-D-glyceroyl phosphate. Reaction R01512 (pgk), as in step 3 of module M00002.
3. 3-Phospho-D-glyceroyl phosphate <=> D-Glyceraldehyde 3-phosphate. Reaction R01061 (gap1), as in step 2 of module M00002.
4. D-Glyceraldehyde 3-phosphate <=> Glycerone phosphate. Reaction R01015 (pgk_tpi), as in step 1 of module M00002.
5. D-Glyceraldehyde 3-phosphate + Glycerone phosphate <=> D-Fructose 1,6-bisphosphate. D-Fructose 1,6-bisphosphate <=> Glycerone phosphate + D-Glyceraldehyde 3-phosphate (R01068, EC 4.1.2.13). Catalysed by fructose-bisphosphate aldolase, class I: fbaB (C10C_0252).
6. D-Fructose 1,6-bisphosphate <=> D-Fructose 6-phosphate. Reaction R00762. No gene is listed for this step.
7. D-Fructose 6-phosphate + D-Glyceraldehyde 3-phosphate <=> D-Erythrose 4-phosphate + D-Xylulose 5-phosphate. Reaction R01067 (tkt), as in step 8 of module M00004.
8. D-Erythrose 4-phosphate + Glycerone phosphate <=> Sedoheptulose 1,7-bisphosphate. Sedoheptulose 1,7-bisphosphate <=> Glycerone phosphate + D-Erythrose 4-phosphate (R01829, EC 4.1.2.13). Catalysed by fructose-bisphosphate aldolase, class I: fbaB.
9. From the product of step 7: D-Erythrose 4-phosphate + D-Fructose 6-phosphate <=> Sedoheptulose 7-phosphate + D-Glyceraldehyde 3-phosphate. Reaction R08575 (talA), as in step 7 of module M00004.
10. From the product of step 8: Sedoheptulose 1,7-bisphosphate <=> Sedoheptulose 7-phosphate. Reaction R01845. No gene is listed for this step.
11. Sedoheptulose 7-phosphate + D-Glyceraldehyde 3-phosphate <=> D-Ribose 5-phosphate + D-Xylulose 5-phosphate. Reaction R01641 (tkt), as in step 6 of module M00004.
12. D-Ribose 5-phosphate <=> D-Ribulose 5-phosphate. Reaction R01056 (rpiA), as in step 5 of module M00004.
13. From the product of step 11: D-Xylulose 5-phosphate <=> D-Ribulose 5-phosphate. Reaction R01529 (rpe), as in step 4 of module M00004.
14. D-Ribulose 5-phosphate <=> D-Ribulose 1,5-bisphosphate. Reaction R01523. No gene is listed for this step.

Riboflavin biosynthesis, plants and bacteria, GTP => riboflavin/FMN/FAD (module M00125, partly present):
1. GTP <=> 2,5-Diamino-6-(5-phospho-D-ribosylamino)pyrimidin-4(3H)-one. GTP + 4 H2O <=> Formate + 2,5-Diamino-6-(5-phospho-D-ribosylamino)pyrimidin-4(3H)-one + 2 Orthophosphate (R00425, EC 3.5.4.25). Catalysed by 3,4-dihydroxy 2-butanone 4-phosphate synthase / GTP cyclohydrolase II: ribBA (C10C_0842).
2. 2,5-Diamino-6-(5-phospho-D-ribosylamino)pyrimidin-4(3H)-one <=> 5-Amino-6-(5'-phosphoribosylamino)uracil. 2,5-Diamino-6-(5-phospho-D-ribosylamino)pyrimidin-4(3H)-one + H2O <=> 5-Amino-6-(5'-phosphoribosylamino)uracil + Ammonia (R03459, EC 3.5.4.26). Catalysed by diaminohydroxyphosphoribosylaminopyrimidine deaminase / 5-amino-6-(5-phosphoribosylamino)uracil reductase: ribD (C10C_0841).
